AGORA2 Lachnoclostridium nov ERR1022305: Vitamin B12 metabolism
Organism: Lachnoclostridium nov ERR1022305
24 reactions and 14 genes.
Reactions are grouped by the subsystem they have in other AGORA2 strains.

1. Cobinamide adenyltransferase (CBIAT), EC 2.5.1.17
   ATP + Cobinamide + H+ <-> Adenosyl cobinamide + triphosphate(5-)  (cytoplasm)
   Genes: ERR1022305.contigs.RAST.CDS.1070

2. Adenosyl cobinamide kinase (ADOCBIK), EC 2.7.1.156
   Adenosyl cobinamide + ATP -> Adenosyl cobinamide phosphate + ADP + H+  (cytoplasm)
   Genes: ERR1022305.contigs.RAST.CDS.2377

3. Adenosyl cobinamide phosphate guanyltransferase (ACBIPGT), EC 2.7.1.156
   Adenosyl cobinamide phosphate + GTP + H+ -> Adenosine-GDP-cobinamide + Diphosphate  (cytoplasm)
   Genes: ERR1022305.contigs.RAST.CDS.2377

4. Adenosylcobalamin 5-phosphate synthase (ADOCBLS), EC 3.1.3.73
   Adenosine-GDP-cobinamide + N1-(alpha-D-ribosyl)-5,6-dimethylbenzimidazole -> Adenosylcobalamin + GMP + H+  (cytoplasm)
   Genes: ERR1022305.contigs.RAST.CDS.2388

5. Adenosyl cobinamide kinase (GTP) (ADOCBIK2), EC 2.7.1.156
   Adenosyl cobinamide + GTP -> Adenosyl cobinamide phosphate + GDP + H+  (cytoplasm)
   Genes: ERR1022305.contigs.RAST.CDS.2377

6. NADH cobIIalamin oxidoreductase (CBL2D), EC 1.16.1.4
   2 Cob(I)alamin + H+ + NAD+ <-> 2 Cob(II)alamin + NADH  (cytoplasm)
   Genes: ERR1022305.contigs.RAST.CDS.1383

7. precorrin-8X methylmutase (CPC8MM), EC 5.4.1.2
   cobalt-precorrin 8 <-> Cobyrinate  (cytoplasm)
   Genes: ERR1022305.contigs.RAST.CDS.2376

8. Oxygen Independent coproporphyrinogen-III oxidase (CPPPGO2), EC 1.3.99.22
   2 S-Adenosyl-L-methionine + Coproporphyrinogen III -> 2 CO2 + 2 5-Deoxyadenosine + 2 L-methionine + Protoporphyrinogen IX  (cytoplasm)

9. cob(I)yrinic acid a,c-diamide adenosyltransferase (CYRDAAT), EC 2.5.1.17
   ATP + Cob(I)yrinate a,c diamide + H+ -> Adenosyl cobyrinate diamide + triphosphate(5-)  (cytoplasm)
   Genes: ERR1022305.contigs.RAST.CDS.1070

10. adenosylcobyric acid synthase (glutamine-hydrolysing) (ADCYRS), EC 6.3.5.10
   Adenosyl cobyrinate diamide + 4 ATP + 4 L-glutamine + 4 H2O -> adenosyl-cobyric acid + 4 ADP + 4 L-glutamate + 4 H+ + 4 phosphate  (cytoplasm)
   Genes: ERR1022305.contigs.RAST.CDS.2384

11. adenosylcobinamide-phosphate synthase (ADCPS1), EC 6.3.1.10
   adenosyl-cobyric acid + 1-Aminopropan-2-ol + ATP -> Adenosyl cobinamide + ADP + H+ + phosphate  (cytoplasm)
   Genes: ERR1022305.contigs.RAST.CDS.2386

12. adenosylcobinamide-phosphate synthase (ADCPS2), EC 6.3.1.10
   adenosyl-cobyric acid + D-1-Aminopropan-2-ol O-phosphate + ATP -> Adenosyl cobinamide phosphate + ADP + H+ + phosphate  (cytoplasm)
   Genes: ERR1022305.contigs.RAST.CDS.2386

13. precorrin-3B C17-methyltransferase (PC17M), EC 2.1.1.131
   S-Adenosyl-L-methionine + Precorrin 3B -> S-Adenosyl-L-homocysteine + 3 H+ + Precorrin 4  (cytoplasm)
   Genes: ERR1022305.contigs.RAST.CDS.2392

14. S adenosyl L methionine precorrin 1 C methyltransferase (P1CM)
   S-Adenosyl-L-methionine + Precorrin 1 <-> S-Adenosyl-L-homocysteine + dihydrosirohydrochlorin  (cytoplasm)
   Genes: ERR1022305.contigs.RAST.CDS.2382

15. S adenosyl L methionine uroporphyrinogen III C methyltransferase (UPP3MT3)
   S-Adenosyl-L-methionine + Uroporphyrinogen III <-> S-Adenosyl-L-homocysteine + H+ + Precorrin 1  (cytoplasm)
   Genes: ERR1022305.contigs.RAST.CDS.2382

16. precorrin-2 C20-methyltransferase (PC20M), EC 2.1.1.130
   S-Adenosyl-L-methionine + dihydrosirohydrochlorin -> S-Adenosyl-L-homocysteine + H+ + Precorrin 3 A  (cytoplasm)
   Genes: ERR1022305.contigs.RAST.CDS.2394

17. precorrin-4 C11-methyltransferase (PC11M), EC 2.1.1.133
   S-Adenosyl-L-methionine + Precorrin 4 -> S-Adenosyl-L-homocysteine + H+ + Precorrin 5  (cytoplasm)
   Genes: ERR1022305.contigs.RAST.CDS.2393

18. precorrin-8X methylmutase (PC8XM), EC 5.4.1.2
   H+ + Precorrin 8 -> Hydrogenobyrinate  (cytoplasm)
   Genes: ERR1022305.contigs.RAST.CDS.2376

19. alpha-ribazole 5-phosphate phosphatase (RZ5PP), EC 3.1.3.-
   N1-(5-Phospho-alpha-D-ribosyl)-5,6-dimethylbenzimidazole + H2O -> phosphate + N1-(alpha-D-ribosyl)-5,6-dimethylbenzimidazole  (cytoplasm)
   Genes: ERR1022305.contigs.RAST.CDS.2387

20. sirohydrochlorin cobaltochelatase, irreversible (SHCHCC2), EC 4.99.1.3
   Co2+ + sirohydrochlorin -> cobalt-precorrin 2 + H+  (cytoplasm)
   Genes: ERR1022305.contigs.RAST.CDS.2396

21. precorrin-2 C20-methyltransferase (CPC2MT), EC 2.1.1.130
   S-Adenosyl-L-methionine + cobalt-precorrin 2 -> S-Adenosyl-L-homocysteine + cobalt-precorrin 3 + H+  (cytoplasm)
   Genes: ERR1022305.contigs.RAST.CDS.2394

22. precorrin-3B C17-methyltransferase (CPC3MT), EC 2.1.1.131
   S-Adenosyl-L-methionine + cobalt-precorrin 3 -> S-Adenosyl-L-homocysteine + cobalt-precorrin 4  (cytoplasm)
   Genes: ERR1022305.contigs.RAST.CDS.2392

23. precorrin-4 C11-methyltransferase (CPC4MT), EC 2.1.1.133
   S-Adenosyl-L-methionine + cobalt-precorrin 4 -> S-Adenosyl-L-homocysteine + cobalt-precorrin 5 + H+  (cytoplasm)
   Genes: ERR1022305.contigs.RAST.CDS.2393

24. threonine-phosphate decarboxylase (THRPD), EC 4.1.1.81
   H+ + L-Threonine O-3-phosphate -> D-1-Aminopropan-2-ol O-phosphate + CO2  (cytoplasm)
   Genes: ERR1022305.contigs.RAST.CDS.2385